One subsystem of Generated by homology with MetaCyc database (JunGeng/Microbiota-D3), a genome-scale metabolic model of Eubacterium ventriosum ATCC 27560: 4 reactions and 3 genes.

1. inosine monophosphate cyclohydrolase;IMP cyclohydrolase, EC 3.5.4.10
   IMP + H2O ⇌ 5-formamido-1-(5-phospho-D-ribosyl)-imidazole-4-carboxamide  (system)
   Genes: NQ558_RS05215 [WP_005358976.1]
   Rhea 18448; KEGG R01127

2. phosphoribosylaminoimidazolecarboxamide formyltransferase;AICAR transformylase;aminoimidazole carboxamide ribonucleotide formyltransferase, EC 2.1.2.3
   5-amino-1-(5-phospho-D-ribosyl)imidazole-4-carboxamide + FORMYL-THF-GLU-N ⇌ 5-formamido-1-(5-phospho-D-ribosyl)-imidazole-4-carboxamide + H4PteGlun  (system)
   Genes: NQ558_RS05215 [WP_005358976.1]
   Rhea 22195; KEGG R04560

3. phosphoribosylaminoimidazole-succinocarboxamide synthase;phosphoribosylamidoimidazole-succinocarboxamide synthetase, EC 6.3.2.6
   ATP + L-aspartate + 5-amino-1-(5-phospho-D-ribosyl)imidazole-4-carboxylate → ADP + 5'-phosphoribosyl-4-(N-succinocarboxamide)-5-aminoimidazole + H+ + phosphate  (system)
   Genes: NQ558_RS12975 [WP_005362246.1]
   Rhea 22628; KEGG R04591

4. adenylosuccinate lyase;SAICAR lyase;5'-phosphoribosyl-4-(N-succinocarboxamide)-5-aminoimidazole lyase, EC 4.3.2.2
   5'-phosphoribosyl-4-(N-succinocarboxamide)-5-aminoimidazole ⇌ 5-amino-1-(5-phospho-D-ribosyl)imidazole-4-carboxamide + fumarate  (system)
   Genes: purB [WP_005359915.1]
   Rhea 23923; KEGG R04559

Genes: NQ558_RS05215, purB, NQ558_RS12975

Subsystem: inosine-5'-phosphate biosynthesis I